Pathway: Degradation of aromatic compounds - Tunturiibacter gelidiferens
KEGG pathway tgi01220
Organism: Tunturiibacter gelidiferens (Prokaryotes > Bacteria > Acidobacteriota > Tunturiibacter)
Projected from a reference pathway through KEGG orthologs, so not all of it need apply to this organism.
Only part of this genome's gene assignments is listed here.
Class: Pathway map

## Reactions
- 6-Hydroxyhexanoic acid => Adipate semialdehyde. 6-Hydroxyhexanoic acid + NADP+ <=> Adipate semialdehyde + NADPH + H+ (R05231, EC 1.1.1.2). Catalysed by alcohol dehydrogenase (NADP+): RBB81_03690.
- 1-Hydroxymethylnaphthalene => 1-Naphthaldehyde. 1-Hydroxymethylnaphthalene + NAD+ <=> 1-Naphthaldehyde + NADH + H+ (R06917, EC 1.1.1.1). Catalysed by alcohol dehydrogenase, propanol-preferring: RBB81_05675.
- (2-Naphthyl)methanol => 2-Naphthaldehyde. (2-Naphthyl)methanol + NAD+ <=> 2-Naphthaldehyde + NADH + H+ (R06927, EC 1.1.1.1). Catalysed by alcohol dehydrogenase, propanol-preferring: RBB81_05675.
